One subsystem of AGORA2 Escherichia coli FRIK523, a genome-scale metabolic model of Escherichia coli FRIK523, version 2.01: 18 reactions and 29 genes.

1. N-Acetylneuraminate lyase, EC 4.1.3.3
   N-acetylneuraminate -> N-acetyl-D-mannosamine + Pyruvate  (cytosol)
   Genes: (BC86_RS22620 or WP_000224714.1) or (WP_000224714.1 or BC86_RS22620)
   Rhea 23299; KEGG R01811; MetaNetX MNXR95296

2. N-Acetyl-D-Mannosamine Kinase, EC 2.7.1.60
   N-acetyl-D-mannosamine + ATP -> N-acetyl-D-mannosamine 6-phosphate(2-) + ADP + proton  (cytosol)
   Genes: BC86_RS22605 or WP_000209030.1
   Rhea 25256; KEGG R02705; MetaNetX MNXR95805

3. N-acetylmannosamine 6-phosphate epimerase, EC 5.1.3.9
   N-acetyl-D-mannosamine 6-phosphate(2-) <-> N-acetyl-D-glucosamine 6-phosphate(2-)  (cytosol)
   Genes: BC86_RS22610 or WP_001301938.1
   MetaNetX MNXR81674

4. Phosphoacetylglucosamine Mutase, EC 5.4.2.3
   N-acetyl-D-glucosamine 6-phosphate(2-) <-> N-Acetyl-D-glucosamine 1-phosphate  (cytosol)
   Genes: BC86_RS29080 or WP_000816471.1
   MetaNetX MNXR95250

5. UDP-N-Acetylglucosamine Diphosphorylase, EC 2.7.7.23
   N-Acetyl-D-glucosamine 1-phosphate + proton + UTP -> Diphosphate + UDP-N-acetyl-alpha-D-glucosamine(2-)  (cytosol)
   Genes: 1005482.3.4824_5_4.peg
   MetaNetX MNXR105033

6. UDP-N-acetylglucosamine 2-epimerase, EC 5.1.3.14
   UDP-N-acetyl-alpha-D-glucosamine(2-) <-> UDP-N-acetyl-D-mannosamine  (cytosol)
   Genes: BC86_RS25925
   MetaNetX MNXR55976

7. UDP-N-acetyl-D-mannosamine oxidoreductase, EC 1.1.1.336
   Water + 2 Nicotinamide adenine dinucleotide + UDP-N-acetyl-D-mannosamine -> 3 proton + 2 Nicotinamide adenine dinucleotide - reduced + UDP-N-acetyl-D-mannosaminouronate  (cytosol)
   Genes: BC86_RS25930 or WP_000006621.1
   MetaNetX MNXR55975

8. UDP-N-acetyl-D-glucosamine 2-epimerase (Hydrolysis), EC 3.2.1.183, 5.1.3.14, 5.1.3.7
   Water + UDP-N-acetyl-alpha-D-glucosamine(2-) <-> N-acetyl-D-mannosamine + proton + UDP  (cytosol)
   Genes: BC86_RS25925
   KEGG R00414; MetaNetX MNXR105025

9. N-Acetyl-D-mannosamine 6-phosphate hydrolase
   N-acetyl-D-mannosamine + hydrogenphosphate <-> N-acetyl-D-mannosamine 6-phosphate(2-) + Water  (cytosol)
   Genes: WP_001302045.1

10. UDP-N-Acetylglucosamine 4-Epimerase, EC 5.1.3.7
   UDP-N-acetyl-alpha-D-glucosamine(2-) <-> UDP-N-acetyl-D-galactosamine(2-)  (cytosol)
   Genes: BC86_RS05580 or (BC86_RS15920 or WP_001265443.1 or BC86_RS05580)
   MetaNetX MNXR55978

11. UDP-N-acetylglucosamine acyltransferase, EC 2.3.1.129
   (R)-3-Hydroxytetradecanoyl-[acyl-carrier protein] + UDP-N-acetyl-alpha-D-glucosamine(2-) <-> acyl carrier protein + UDP-3-O-(3-hydroxytetradecanoyl)-N-acetylglucosamine  (cytosol)
   Genes: WP_000565963.1 or BC86_RS02265
   MetaNetX MNXR38095

12. UDP-N-acetylglucosamine 1-carboxyvinyltransferase (EC 2.5.1.7)
   Phosphoenolpyruvate + UDP-N-acetyl-alpha-D-glucosamine(2-) <-> hydrogenphosphate + UDP-N-acetyl-3-O-(1-carboxyvinyl)-D-glucosamine  (cytosol)
   Genes: BC86_RS22470 or WP_000357265.1
   MetaNetX MNXR55980

13. N-Acetylglucosamine-6-Phosphate Deacetylase, EC 3.5.1.25
   N-acetyl-D-glucosamine 6-phosphate(2-) + Water -> Acetate + D-Glucosamine 6-phosphate  (cytosol)
   Genes: WP_000271153.1 or BC86_RS05105 or WP_001301829.1
   Rhea 22939; KEGG R02059; MetaNetX MNXR95528

14. Glucosamine-6-Phosphate Deaminase, EC 3.5.99.6
   D-Glucosamine 6-phosphate + Water -> D-Fructose 6-phosphate + Ammonium  (cytosol)
   Genes: BC86_RS05110 or WP_001237072.1
   Rhea 12175; KEGG R00765; MetaNetX MNXR99905

15. Glutamine-Fructose-6-Phosphate Transaminase, EC 2.6.1.16
   D-Fructose 6-phosphate + L-glutamine -> D-Glucosamine 6-phosphate + L-glutamate  (cytosol)
   Genes: 1005482.3.4823.peg
   MetaNetX MNXR100107

16. Hexosaminidase, EC 3.2.1.52
   N,N-diacetylchitobiose + Water <-> 2 N-acetyl-D-glucosamine  (cytosol)
   Genes: WP_000529292.1
   MetaNetX MNXR5635

17. UDPglucosamine 4-epimerase
   UDP-glucosamine <-> UDP-galactosamine  (cytosol)
   Genes: WP_001265443.1 or BC86_RS15920 or BC86_RS05580

18. Hexokinase (D-Glucosamine:ATP), EC 2.7.1.1, 2.7.1.8
   ATP + D-Glucosamine -> ADP + D-Glucosamine 6-phosphate + proton  (cytosol)
   Genes: WP_001208146.1 or BC86_RS16850
   Rhea 10951; KEGG R01961; MetaNetX MNXR100613

Genes: BC86_RS29080, WP_000816471.1, BC86_RS22620, WP_000224714.1, WP_000271153.1, BC86_RS05105, WP_001301829.1, WP_000529292.1, BC86_RS22610, WP_001301938.1, BC86_RS22605, WP_000209030.1, WP_001302045.1, WP_001265443.1, BC86_RS15920, BC86_RS05580, BC86_RS05110, WP_001237072.1, 1005482.3.4823.peg, WP_001208146.1, BC86_RS16850, BC86_RS25930, WP_000006621.1, BC86_RS25925, WP_000565963.1, BC86_RS02265, BC86_RS22470, WP_000357265.1, 1005482.3.4824_5_4.peg

Subsystem: Aminosugar metabolism